Exchange and demand reactions in Ehrlichia ruminantium str. Gardel
Subsystem of Ehrlichia_ruminantium_str._Gardel_SEED_model (yw595/SEED), a genome-scale metabolic model of Ehrlichia ruminantium str. Gardel. It holds 36 reactions.

Boundary reactions, extracellular, both ways: Mg_Mg; ala-L-Thr-L; L-Methionine S-oxide; L-Histidine; Urea; Na+_Na; H+; Zn2+; L-Isoleucine; Co2+; Chorismate; L-Leucine; L-Proline; Ca2+; H2O; O2; Cu2+; PAN; CO2; L-Methionine; Sulfate; K+; L-methionine R-oxide; L-Glutamate; Cl-; L-Valine; Phosphate; gly-glu-L; L-Tryptophan; D-Methionine; fe3; Fe2+; L-Alanine; Cys-Gly; Mn2+.
Boundary reactions, cytosol, both ways: Biomass.